Organism: Bos taurus
Category: Metabolite Pathway / Metabolic
Propagated by homology from SMP0022855

Description:
A triglyceride (TG, triacylglycerol, TAG, or triacylglyceride) is an ester derived from glycerol and three fatty acids. Triglycerides are the main constituents of body fat in humans and other animals, as well as vegetable fat. They are also present in the blood to enable the bidirectional transference of adipose fat and blood glucose from the liver, and are a major component of human skin oils. (Wikipedia) De novo biosynthesis of triglycerides is also known as the phosphatidic acid pathway, and it is mainly associated with the liver and adipose tissue. All membrane-localized enzymes are coloured dark green in the image. First, dihydroxyacetone phosphate (or glycerone phosphate) from glycolysis is used by the cytosolic enzyme glycerol-3-phosphate dehydrogenase [NAD(+)] to synthesize sn-glycerol 3-phosphate. Second, the mitochondrial outer membrane enzyme glycerol-3-phosphate acyltransferase esterifies an acyl-group to the sn-1 position of sn-glycerol 3-phosphate to form 1-acyl-sn-glycerol 3-phosphate (lysophosphatidic acid or LPA). The next three steps are localized to the endoplasmic reticulum membrane. The enzyme 1-acyl-sn-glycerol-3-phosphate acyltransferase converts LPA into phosphatidic acid (1,2-diacyl-sn-glycerol 3-phosphate) by esterifying an acyl-group to the sn-2 position of the glycerol backbone. Next, magnesium-dependent phosphatidate phosphatase catalyzes the conversion of phosphatidic acid into diacylglycerol. Last, the enzyme diacylglycerol O-acyltransferase synthesizes triacylglycerol from diacylglycerol and a fatty acyl-CoA.

Proteins:
Glycerol-3-phosphate dehydrogenase [NAD(+)], cytoplasmic (GPD1, Q5EA88)

Metabolites:
Coenzyme A; DG(20:1(11Z)/22:2(13Z,16Z)/0:0); Dihydroxyacetone phosphate; Docosadienoyl-CoA; Glycerol 3-phosphate; Gondoyl-CoA; Hydrogen Ion; LysoPA(20:1(11Z)/0:0); NAD; NADH; PA(20:1(11Z)/22:2(13Z,16Z)); Phosphate; TG(20:1(11Z)/22:2(13Z,16Z)/18:3(6Z,9Z,12Z)); Water; γ-Linolenoyl-CoA

Reactions among these elements:
1. Dihydroxyacetone phosphate + NADH => Glycerol 3-phosphate + NAD; catalysed by Glycerol-3-phosphate dehydrogenase [NAD(+)], cytoplasmic (GPD1)
2. Gondoyl-CoA + Glycerol 3-phosphate => Coenzyme A + LysoPA(20:1(11Z)/0:0); catalysed by Glycerol-3-phosphate acyltransferase (GNPAT)
3. LysoPA(20:1(11Z)/0:0) + Docosadienoyl-CoA => Coenzyme A + PA(20:1(11Z)/22:2(13Z,16Z)); catalysed by 1-Acyl-sn-glycerol-3-phosphate acyltransferase (AGPAT1)
4. PA(20:1(11Z)/22:2(13Z,16Z)) + Water => DG(20:1(11Z)/22:2(13Z,16Z)/0:0) + Phosphate; catalysed by Phosphatidate phosphatase
5. DG(20:1(11Z)/22:2(13Z,16Z)/0:0) + γ-Linolenoyl-CoA => TG(20:1(11Z)/22:2(13Z,16Z)/18:3(6Z,9Z,12Z)) + Coenzyme A; catalysed by Diacylglycerol O-acyltransferase

References:
PMID 16305752, PMID 16276094, PMID 11860120, PMID 19393038, PMID 11827942, PMID 12077321

Pathway: De Novo Triacylglycerol Biosynthesis TG(20:1(11Z)/22:2(13Z,16Z)/18:3(6Z,9Z,12Z)) (SMP0155496)